The Consensus Genome-Scale Metabolic Model of Yeast (SysBioChalmers/overflow): Arachidonic acid metabolism
Organism: Saccharomyces cerevisiae S288C
12 reactions and 1 gene.

1. leukotriene A4 hydrolase, EC 3.3.2.6
   1.069 prot_Q10740 + H2O + leukotriene A4 → (5S,6S)-di-HETE  (cytoplasm)
   Genes: LAP2 [YNL045W]
   Evidence: PMID 11601994

2. leukotriene A4 hydrolase (reversible), EC 3.3.2.6
   4.1321 prot_Q10740 + (5S,6S)-di-HETE → H2O + leukotriene A4  (cytoplasm)
   Genes: LAP2 [YNL045W]
   Evidence: PMID 11601994

3. leukotriene A4 hydrolase, EC 3.3.2.6
   1.069 prot_Q10740 + H2O + leukotriene A4 → Delta(6)-trans,Delta(8)-cis-leukotriene B4  (cytoplasm)
   Genes: LAP2 [YNL045W]
   Evidence: PMID 11601994

4. leukotriene A4 hydrolase (reversible), EC 3.3.2.6
   4.1321 prot_Q10740 + Delta(6)-trans,Delta(8)-cis-leukotriene B4 → H2O + leukotriene A4  (cytoplasm)
   Genes: LAP2 [YNL045W]
   Evidence: PMID 11601994

5. leukotriene A4 hydrolase, EC 3.3.2.6
   1.069 prot_Q10740 + H2O + leukotriene A4 → leukotriene B4  (cytoplasm)
   Genes: LAP2 [YNL045W]
   Evidence: PMID 11601994
   KEGG R03057; MetaNetX MNXR107919

6. leukotriene A4 hydrolase (reversible), EC 3.3.2.6
   4.1321 prot_Q10740 + leukotriene B4 → H2O + leukotriene A4  (cytoplasm)
   Genes: LAP2 [YNL045W]
   Evidence: PMID 11601994
   KEGG R03057; MetaNetX MNXR107919

7. leukotriene A4 hydrolase, EC 3.3.2.6
   1.069 prot_Q10740 [cytoplasm] + H2O [nucleus] + leukotriene A4 [nucleus] → (5S,6S)-di-HETE [nucleus]
   Genes: LAP2 [YNL045W]
   Evidence: PMID 11601994

8. leukotriene A4 hydrolase (reversible), EC 3.3.2.6
   4.1321 prot_Q10740 [cytoplasm] + (5S,6S)-di-HETE [nucleus] → H2O [nucleus] + leukotriene A4 [nucleus]
   Genes: LAP2 [YNL045W]
   Evidence: PMID 11601994

9. leukotriene A4 hydrolase, EC 3.3.2.6
   1.069 prot_Q10740 [cytoplasm] + H2O [nucleus] + leukotriene A4 [nucleus] → Delta(6)-trans,Delta(8)-cis-leukotriene B4 [nucleus]
   Genes: LAP2 [YNL045W]
   Evidence: PMID 11601994

10. leukotriene A4 hydrolase (reversible), EC 3.3.2.6
   4.1321 prot_Q10740 [cytoplasm] + Delta(6)-trans,Delta(8)-cis-leukotriene B4 [nucleus] → H2O [nucleus] + leukotriene A4 [nucleus]
   Genes: LAP2 [YNL045W]
   Evidence: PMID 11601994

11. leukotriene A4 hydrolase, EC 3.3.2.6
   1.069 prot_Q10740 [cytoplasm] + H2O [nucleus] + leukotriene A4 [nucleus] → leukotriene B4 [nucleus]
   Genes: LAP2 [YNL045W]
   Evidence: PMID 11601994
   KEGG R03057; MetaNetX MNXR107919

12. leukotriene A4 hydrolase (reversible), EC 3.3.2.6
   4.1321 prot_Q10740 [cytoplasm] + leukotriene B4 [nucleus] → H2O [nucleus] + leukotriene A4 [nucleus]
   Genes: LAP2 [YNL045W]
   Evidence: PMID 11601994
   KEGG R03057; MetaNetX MNXR107919